Ether lipid metabolism in Homo sapiens
Subsystem of blankName (saracardoso/Metabolic_Models), a genome-scale metabolic model of Homo sapiens. It holds 8 reactions and 40 genes.

- 2-acyl-1-alkyl-sn-glycero-3-phosphate + H2O → 1-alkyl-2-acylglycerol + Pi in the cytosol. MAR07598 (EC 3.1.3.4), encoded by PLPP1 or LPIN2 or PLPPR2 or PLPPR4 or PLPPR3 or LPIN3 or LPIN1 or PLPP2 or PLPP5 or PLPP3 or PLPP4. Closed in the default model.
- 1-alkyl-2-acylglycerol + CDP-choline → 1-radyl-2-acyl-sn-glycero-3-phosphocholine + CMP + H+ in the cytosol. MAR07600 (EC 2.7.8.2), encoded by CHPT1 or CEPT1. Closed in the default model.
- 1-radyl-2-acyl-sn-glycero-3-phosphocholine + H2O → 1-organyl-2-lyso-sn-glycero-3-phosphocholine + H+ + fatty acid pool in the cytosol. MAR07615 (EC 3.1.1.4), encoded by PLA2G10 or PLA2G3 or PLA2G4C or PLA2G4A or PLA2G2D or PLA2G12A or PLA2G5 or PLA2G12B or PLA2G2F or PLA2G4D or PLB1 or PLA2G4F or JMJD7-PLA2G4B or PLA2G1B or PLAAT3 or PLA2G6 or PLA2G2C or PLA2G4E or PLA2G2A or PLA2G2E or PLA2G4B. Closed in the default model.
- 1-organyl-2-lyso-sn-glycero-3-phosphocholine + acyl-CoA pool → 1-radyl-2-acyl-sn-glycero-3-phosphocholine + CoA in the cytosol. MAR07614 (EC 2.3.1.23), encoded by LPCAT2 or LPCAT3 or LPCAT1 or LPCAT4. Closed in the default model.
- 1-alkyl-2-acetyl-sn-glycerol + CDP-choline ⇌ 2-acetyl-1-alkyl-sn-glycero-3-phosphocholine + CMP + H+ in the cytosol. MAR07610 (EC 2.7.8.2), encoded by CHPT1 or CEPT1.
- 2 H+ + 2 NADPH + acyl-CoA pool → CoA + 2 NADP+ + Hydroxy Alkyl Chain in the peroxisome. fatty acyl-CoA reduction, encoded by FAR2 or FAR1.
- 1-(1-alkenyl)-sn-glycero-3-phosphoethanolamine + acyl-CoA pool → CoA + O-1-alk-1-enyl-2-acyl-sn-glycero-3-phosphoethanolamine in the cytosol. MAR07602 (EC 2.3.1.23), encoded by LPCAT2 or LPCAT3 or LPCAT1 or LPCAT4. Closed in the default model.
- H2O + O-1-alk-1-enyl-2-acyl-sn-glycero-3-phosphoethanolamine → 1-(1-alkenyl)-sn-glycero-3-phosphoethanolamine + H+ + fatty acid pool in the cytosol. MAR07603 (EC 3.1.1.4), encoded by PLA2G10 or PLA2G3 or PLA2G4C or PLA2G4A or PLA2G2D or PLA2G12A or PLA2G5 or PLA2G12B or PLA2G2F or PLA2G4D or PLB1 or PLA2G4F or JMJD7-PLA2G4B or PLA2G1B or PLAAT3 or PLA2G6 or PLA2G2C or PLA2G4E or PLA2G2A or PLA2G2E or PLA2G4B. Closed in the default model.